Cell Envelope Biosynthesis in an organism or community that the file does not name
Subsystem of AcholeplasmataceaeBacterium.mdl (vicru93/Community-scale-metabolic-modelling-in-AD), a genome-scale metabolic model of an organism or community that the file does not name. It holds 7 reactions and 5 genes.
The model file names no subsystems; reactions are grouped by the subsystem or pathway that their identifiers have in BiGG, VMH, KEGG or MetaCyc, so a group may be only a fragment of its pathway.

reaction | equation | compartment | EC | gene rule | PMID
rxn08017_c0: acyl-[acyl-carrier-protein] synthetase  (n-C16:1) | ATP + ACP + hexadecenoate → PPi + AMP + 2 H+ + Hexadecenoyl-ACP | cytosol | 6.2.1.20 | REF_Acholeplasmataceae_bacterium_RAST.CDS.319 and REF_Acholeplasmataceae_bacterium_RAST.CDS.319_mRNA | -
rxn07976_c0: 3-hydroxyacyl-[acyl-carrier-protein] dehydratase (n-C12:1) | (R)-3-hydroxy-cis-dodec-5-enoyl-[acyl-carrier protein] ⇌ H2O + trans-3-cis-5-dodecenoyl-[acyl-carrier protein] | cytosol | 4.2.1.61 | REF_Acholeplasmataceae_bacterium_RAST.CDS.1016_mRNA and REF_Acholeplasmataceae_bacterium_RAST.CDS.1016 | -
rxn08020_c0: laurate-[acyl-carrier-protein] ligase | ATP + ddca + ACP → PPi + AMP + H+ + Dodecanoyl-ACP | cytosol | 6.2.1.20 | REF_Acholeplasmataceae_bacterium_RAST.CDS.319 and REF_Acholeplasmataceae_bacterium_RAST.CDS.319_mRNA | -
rxn07979_c0: 3-hydroxyacyl-[acyl-carrier-protein] dehydratase (n-C18:0) | R-3-Hydroxyoctadecanoyl-acyl-carrierprotein- ⇌ H2O + trans-octadec-2-enoyl-[acyl-carrier protein] | cytosol | 4.2.1.61 | REF_Acholeplasmataceae_bacterium_RAST.CDS.1016_mRNA and REF_Acholeplasmataceae_bacterium_RAST.CDS.1016 | -
rxn08396_c0: enoyl-[acyl-carrier-protein] reductase (NADH) (n-C18:0) | NADH + H+ + trans-octadec-2-enoyl-[acyl-carrier protein] ⇌ NAD + Octadecanoyl-ACP | cytosol | 1.3.1.9 | REF_Acholeplasmataceae_bacterium_RAST.CDS.1020 | -
rxn08015_c0: acyl-[acyl-carrier-protein] synthetase  (n-C14:1) | ATP + ACP + tetradecenoate → PPi + AMP + 2 H+ + Tetradecenoyl-ACP | cytosol | 6.2.1.20 | REF_Acholeplasmataceae_bacterium_RAST.CDS.319 and REF_Acholeplasmataceae_bacterium_RAST.CDS.319_mRNA | -
rxn07977_c0: 3-hydroxyacyl-[acyl-carrier-protein] dehydratase (n-C14:1) | (R)-3-hydroxy-cis-myristol-7-eoyl-[acyl-carrier protein] ⇌ H2O + trans-3-cis-7-myristoleoyl-[acyl-carrier protein] | cytosol | 4.2.1.61 | REF_Acholeplasmataceae_bacterium_RAST.CDS.1016_mRNA and REF_Acholeplasmataceae_bacterium_RAST.CDS.1016 | -